Galactose metabolism in an organism that the file does not name
Subsystem of iCEL1314 (Mouse-GEM), a genome-scale metabolic model of an organism that the file does not name. It holds 11 reactions and 9 genes.

1. RC00291, EC 5.1.3.2
   UDPglucose <-> UDPgalactose  (cytosol)
   Genes: gale-1

2. RC00955, EC 2.7.7.12
   UDPglucose + alpha-D-Galactose 1-phosphate <-> D-Glucose 1-phosphate + UDPgalactose  (cytosol)
   Genes: ZK1058.3

3. RC01100, EC 3.2.1.23
   H2O + Lactose -> D-Glucose + D-Galactose  (cytosol)
   Genes: bgal-1

4. RC01092, EC 2.7.1.6
   ATP + D-Galactose -> H+ + ADP + alpha-D-Galactose 1-phosphate  (cytosol)
   Genes: tag-96

5. RC01093, EC 1.1.1.21
   H+ + NADH + D-Galactose <-> NAD+ + Galactitol  (cytosol)
   Genes: Y39G8B.1

6. RC01095, EC 1.1.1.21
   H+ + NADPH + D-Galactose <-> NADP+ + Galactitol  (cytosol)
   Genes: Y39G8B.1

7. TCE5092
   Galactitol [cytosol] <-> Galactitol [extracellular space]
   Genes: ND

8. RC03634, EC 3.2.1.22
   H2O + Stachyose <-> D-Galactose + Raffinose  (cytosol)
   Genes: gana-1

9. RC01103, EC 3.2.1.22
   H2O + Raffinose -> D-Galactose + Sucrose  (cytosol)
   Genes: gana-1

10. RC00801, EC 3.2.1.20
   H2O + Sucrose -> D-Glucose + D-Fructose  (cytosol)
   Genes: aagr-1 or aagr-2

11. RC01101, EC 3.2.1.22
   H2O + Melibiose -> D-Glucose + D-Galactose  (cytosol)
   Genes: gana-1